Pathway: Metabolic pathways - Rosistilla ulvae (part 5 of 7)
KEGG pathway ruv01100
Organism: Rosistilla ulvae (Prokaryotes > Bacteria > Planctomycetota > Rosistilla)
The steps and any description are KEGG's general ones. This genome's genes are matched to them by orthology.

Acylglycerol degradation (module M00098, partly present):
Step 2: 1,2-Diacyl-sn-glycerol <=> 1-Acylglycerol. 1,2-Diacyl-sn-glycerol + H2O <=> 1-Acylglycerol + Fatty acid (R02687, EC 3.1.1.3). Catalysed by triacylglycerol lipase: EC9_38920.
Step 3: 1-Acylglycerol <=> Glycerol. Reaction R01351. No gene is listed for this step.

Glycogen degradation, glycogen => glucose-6P (module M00855, partly present):
Step 1: Starch <=> D-Glucose 1-phosphate. Starch + Orthophosphate <=> Amylose + D-Glucose 1-phosphate (R02111, EC 2.4.1.1). Catalysed by glycogen phosphorylase: malP_1 (EC9_09650), malP_2 (EC9_27580); 4-alpha-glucanotransferase: malQ (EC9_38380); 4-alpha-glucanotransferase: amyA (EC9_28480).
Step 2: D-Glucose 1-phosphate <=> D-Glucose 6-phosphate (R08639, EC 5.4.2.2). Catalysed by phosphoglucomutase: pgcA (EC9_21320).

Guanine ribonucleotide degradation, GMP => Urate (module M00959, partly present):
Step 1: GMP <=> Guanosine. GMP + H2O <=> Guanosine + Orthophosphate (R01227, EC 3.1.3.5). Catalysed by 5'-nucleotidase: nagD (EC9_11610); 5'/3'-nucleotidase: surE_1 (EC9_13240), surE_2 (EC9_46670).
Step 2: Guanosine <=> Guanine. Guanosine + Orthophosphate <=> Guanine + alpha-D-Ribose 1-phosphate (R02147, EC 2.4.2.1). Catalysed by purine-nucleoside phosphorylase: punA_1 (EC9_10080), punA_2 (EC9_10090); purine/pyrimidine-nucleoside phosphorylase: EC9_44690.
Step 3: Guanine <=> Xanthine. Reaction R01676. No gene is listed for this step.
Step 4: Xanthine <=> Urate. Reaction R02103 or R02107. No gene is listed for this step.

Further reactions:
  3-Hydroxypropionyl-CoA <=> Propenoyl-CoA. 3-Hydroxypropionyl-CoA <=> Propenoyl-CoA + H2O (R03045, EC 4.2.1.17). Catalysed by 3-hydroxyacyl-CoA dehydrogenase / enoyl-CoA hydratase / 3-hydroxybutyryl-CoA epimerase: fadJ.
  Propenoyl-CoA <=> Propanoyl-CoA. Propanoyl-CoA + NADP+ <=> Propenoyl-CoA + NADPH + H+ (R00919, EC 1.3.1.-). Catalysed by acrylyl-CoA reductase (NADPH): acuI_1 (EC9_26700), acuI_2 (EC9_47590).
  (R)-Methylmalonyl-CoA <=> Succinyl-CoA (R00833, EC 5.4.99.2). Catalysed by methylmalonyl-CoA mutase, N-terminal domain: scpA_3 (EC9_38280); methylmalonyl-CoA mutase, C-terminal domain: scpA_2 (EC9_38270).
  3-Oxo-OPC8-CoA <=> OPC6-CoA. OPC6-CoA + Acetyl-CoA <=> CoA + 3-Oxo-OPC8-CoA (R07891, EC 2.3.1.16). Catalysed by acetyl-CoA acyltransferase: thlA_2.
  3-Oxo-OPC6-CoA <=> OPC4-CoA. OPC4-CoA + Acetyl-CoA <=> CoA + 3-Oxo-OPC6-CoA (R07895, EC 2.3.1.16). Catalysed by acetyl-CoA acyltransferase: thlA_2.
  3-Oxo-OPC4-CoA <=> (+)-7-Isojasmonic acid CoA. (+)-7-Isojasmonic acid CoA + Acetyl-CoA <=> CoA + 3-Oxo-OPC4-CoA (R07899, EC 2.3.1.16). Catalysed by acetyl-CoA acyltransferase: thlA_2.
  2-Oxoglutarate <=> L-Glutamate. L-Glutamate + NADP+ + H2O <=> 2-Oxoglutarate + Ammonia + NADPH + H+ (R00248, EC 1.4.1.13, 1.4.1.3, 1.4.1.4). Catalysed by glutamate dehydrogenase (NAD(P)+): gdhA_3 (EC9_43490); glutamate dehydrogenase (NADP+): gdhA_1 (EC9_26160), gdhA_2 (EC9_32300); glutamate synthase (NADPH) large chain: gltB_2 (EC9_50880); glutamate synthase (NADPH) small chain: gltB_1 (EC9_50870).
  D-Erythrose 4-phosphate + Glycerone phosphate <=> Sedoheptulose 1,7-bisphosphate. Sedoheptulose 1,7-bisphosphate <=> Glycerone phosphate + D-Erythrose 4-phosphate (R01829, EC 4.1.2.13). Catalysed by fructose-bisphosphate aldolase, class II: fbaA.
  S-Methyl-5-thio-D-ribose 1-phosphate <=> S-Methyl-5-thio-D-ribulose 1-phosphate (R04420, EC 5.3.1.23). Catalysed by methylthioribose-1-phosphate isomerase: mtnA (EC9_40830).
  4-Methylthio-2-oxobutanoic acid <=> L-Methionine. 4-Methylthio-2-oxobutanoic acid + L-Glutamate <=> L-Methionine + 2-Oxoglutarate (R07396, EC 2.6.1.57). Catalysed by aromatic-amino-acid transaminase: aspC.
  Uroporphyrinogen III <=> Precorrin 2. 2 S-Adenosyl-L-methionine + Uroporphyrinogen III <=> 2 S-Adenosyl-L-homocysteine + Precorrin 2 (R03194, EC 2.1.1.107). Catalysed by uroporphyrinogen III methyltransferase / synthase: nasF.
  Sirohydrochlorin <=> Cobalt-sirohydrochlorin. Sirohydrochlorin + Cobalt ion <=> Cobalt-sirohydrochlorin + 2 H+ (R05807, EC 4.99.1.3). Catalysed by sirohydrochlorin cobaltochelatase: cbiX (EC9_40780).
  Cobalt-dihydro-precorrin 6 <=> Cobalt-precorrin 7. Cobalt-dihydro-precorrin 6 + S-Adenosyl-L-methionine <=> Cobalt-precorrin 7 + S-Adenosyl-L-homocysteine + CO2 (R07774, EC 2.1.1.196). Catalysed by precorrin-6B C5,15-methyltransferase / cobalt-precorrin-6B C5,C15-methyltransferase: cobL (EC9_38420).
  Cobalt-precorrin 7 <=> Cobalt-precorrin 8. Cobalt-precorrin 7 + S-Adenosyl-L-methionine <=> Cobalt-precorrin 8 + S-Adenosyl-L-homocysteine (R07775, EC 2.1.1.289). Catalysed by precorrin-6B C5,15-methyltransferase / cobalt-precorrin-6B C5,C15-methyltransferase: cobL.
  trans-Anhydromevalonate 5-phosphate <=> Isopentenyl phosphate. trans-Anhydromevalonate 5-phosphate <=> Isopentenyl phosphate + CO2 (R12895, EC 4.1.1.126). Catalysed by flavin prenyltransferase: EC9_39590.
  5-Oxopentanoate <=> Glutarate. 5-Oxopentanoate + NAD+ + H2O <=> Glutarate + NADH + H+ (R02401, EC 1.2.1.20). Catalysed by succinate-semialdehyde dehydrogenase / glutarate-semialdehyde dehydrogenase: gabD1.
  L-2-Aminoadipate 6-semialdehyde <=> L-2-Aminoadipate (R13037). Catalysed by L-aminoadipate-semialdehyde dehydrogenase: gabD_2 (EC9_36160).
  L-2-Aminoadipate <=> 2-Oxoadipate. L-2-Aminoadipate + 2-Oxoglutarate <=> 2-Oxoadipate + L-Glutamate (R01939, EC 2.6.1.39). Catalysed by 2-aminoadipate transaminase: lysN (EC9_06930).
  Precorrin 6Y <=> Precorrin 8X. 2 S-Adenosyl-L-methionine + Precorrin 6Y <=> 2 S-Adenosyl-L-homocysteine + Precorrin 8X + CO2 (R05149, EC 2.1.1.132). Catalysed by precorrin-6B C5,15-methyltransferase / cobalt-precorrin-6B C5,C15-methyltransferase: cobL.
  Hydrogenobyrinate a,c diamide <=> Cob(II)yrinate a,c diamide. Hydrogenobyrinate a,c diamide + Cobalt ion + ATP + H2O <=> Cob(II)yrinate a,c diamide + Orthophosphate + ADP + H+ (R05227, EC 6.6.1.2). Catalysed by cobaltochelatase CobN: cobN (EC9_53410).
  Glyoxylate + L-Glutamate <=> 2-Oxoglutarate + Glycine. Glycine + 2-Oxoglutarate <=> Glyoxylate + L-Glutamate (R00372, EC 2.6.1.-). Catalysed by 2-aminoadipate transaminase: lysN.
  Glyoxylate <=> Glycine. L-Alanine + Glyoxylate <=> Pyruvate + Glycine (R00369, EC 2.6.1.-). Catalysed by 2-aminoadipate transaminase: lysN.
  Uridine <=> alpha-D-Ribose 1-phosphate. Uridine + Orthophosphate <=> Uracil + alpha-D-Ribose 1-phosphate (R01876, EC 2.4.2.2). Catalysed by purine/pyrimidine-nucleoside phosphorylase: EC9_44690.
  D-Ribulose 1-phosphate <=> Glycerone phosphate. D-Ribulose 1-phosphate <=> Glycerone phosphate + Glycolaldehyde (R12696, EC 4.1.2.17, 4.1.2.-). Catalysed by L-fuculose-phosphate aldolase: mtnB (EC9_36770); ribulose 1-phosphate aldolase: fucA (EC9_11860).
  Demethylmenaquinol <=> Menaquinol. Demethylmenaquinol + S-Adenosyl-L-methionine <=> Menaquinol + S-Adenosyl-L-homocysteine (R09736, EC 2.1.1.163). Catalysed by demethylmenaquinone methyltransferase / 2-methoxy-6-polyprenyl-1,4-benzoquinol methylase: cmoA_1 (EC9_10910), ubiE_5 (EC9_39580).
  4-Hydroxybenzoate + all-trans-Polyprenyl diphosphate <=> 4-Hydroxy-3-polyprenylbenzoate. all-trans-Polyprenyl diphosphate + 4-Hydroxybenzoate <=> 4-Hydroxy-3-polyprenylbenzoate + Diphosphate (R05000, EC 2.5.1.39). Catalysed by 4-hydroxybenzoate polyprenyltransferase: ubiA (EC9_39600).
  4-Hydroxy-3-polyprenylbenzoate <=> 2-Polyprenylphenol. 2-Polyprenylphenol + CO2 <=> 4-Hydroxy-3-polyprenylbenzoate (R04985, EC 4.1.1.98). Catalysed by 4-hydroxy-3-polyprenylbenzoate decarboxylase: EC9_46550; flavin prenyltransferase: EC9_39590.
  2-Methoxy-6-all-trans-polyprenyl-1,4-benzoquinol <=> 5-Methoxy-2-methyl-3-(all-trans-polyprenyl)benzene-1,4-diol. S-Adenosyl-L-methionine + 2-Methoxy-6-all-trans-polyprenyl-1,4-benzoquinol <=> S-Adenosyl-L-homocysteine + 5-Methoxy-2-methyl-3-(all-trans-polyprenyl)benzene-1,4-diol (R09737, EC 2.1.1.201). Catalysed by demethylmenaquinone methyltransferase / 2-methoxy-6-polyprenyl-1,4-benzoquinol methylase: cmoA_1, ubiE_5.
  Xylitol <=> D-Xylulose. Xylitol + NAD+ <=> D-Xylulose + NADH + H+ (R01896, EC 1.1.1.14). Catalysed by L-iditol 2-dehydrogenase: EC9_15110, gatD_2 (EC9_27700), gutB (EC9_34640).
  D-Xylulose <=> D-Xylulose 5-phosphate. ATP + D-Xylulose <=> ADP + D-Xylulose 5-phosphate (R01639, EC 2.7.1.17). Catalysed by xylulokinase: xylB (EC9_37580).
  N-Succinyl-2-L-amino-6-oxoheptanedioate <=> N-Succinyl-LL-2,6-diaminoheptanedioate. N-Succinyl-LL-2,6-diaminoheptanedioate + 2-Oxoglutarate <=> N-Succinyl-2-L-amino-6-oxoheptanedioate + L-Glutamate (R04475, EC 2.6.1.17). Catalysed by acetylornithine/N-succinyldiaminopimelate aminotransferase: argD_1.
  (GlcA)2 (GlcN)1 (GlcNAc)1 (S)3 <=> (GlcA)2 (GlcN)1 (GlcNAc)1 (S)2. G13036 + H2O <=> G13037 + Sulfate (R07814, EC 3.10.1.1). Catalysed by N-sulfoglucosamine sulfohydrolase: EC9_23320.
  Tetracycline <=> Chlortetracycline. Tetracycline + FADH2 + Cl- + Oxygen + H+ <=> Chlortetracycline + FAD + 2 H2O (R11478, EC 1.14.19.49). Catalysed by tetracycline 7-halogenase / FADH2 O2-dependent halogenase: EC9_43150.
  Phenylacetic acid <=> Phenylacetyl-CoA. ATP + Phenylacetic acid + CoA <=> AMP + Diphosphate + Phenylacetyl-CoA (R02539, EC 6.2.1.30). Catalysed by phenylacetate-CoA ligase: paaK (EC9_51170).
  5-Carboxy-2-pentenoyl-CoA <=> (3S)-3-Hydroxyadipyl-CoA. 5-Carboxy-2-pentenoyl-CoA + H2O <=> (3S)-3-Hydroxyadipyl-CoA (R06942, EC 4.2.1.17). Catalysed by 3-hydroxyacyl-CoA dehydrogenase / enoyl-CoA hydratase / 3-hydroxybutyryl-CoA epimerase: fadJ.
  (3S)-3-Hydroxyadipyl-CoA <=> 3-Oxoadipyl-CoA. (3S)-3-Hydroxyadipyl-CoA + NAD+ <=> 3-Oxoadipyl-CoA + NADH + H+ (R06941, EC 1.1.1.35). Catalysed by 3-hydroxyacyl-CoA dehydrogenase / enoyl-CoA hydratase / 3-hydroxybutyryl-CoA epimerase: fadJ.
  3-Oxoadipyl-CoA <=> Succinyl-CoA. Succinyl-CoA + Acetyl-CoA <=> CoA + 3-Oxoadipyl-CoA (R00829, EC 2.3.1.16). Catalysed by acetyl-CoA acyltransferase: thlA_2.
  L-Leucine <=> 4-Methyl-2-oxopentanoate. L-Leucine + 2-Oxoglutarate <=> 4-Methyl-2-oxopentanoate + L-Glutamate (R01090, EC 2.6.1.42). Catalysed by branched-chain amino acid aminotransferase: ilvE_1, ilvE_2, ilvE_3.
  4-Methyl-2-oxopentanoate + Thiamin diphosphate <=> 3-Methyl-1-hydroxybutyl-ThPP + CO2 (R07601, EC 1.2.4.4). Catalysed by 2-oxoisovalerate dehydrogenase E1 component: bkdA2 (EC9_16590).
  3-Methyl-1-hydroxybutyl-ThPP + Enzyme N6-(lipoyl)lysine <=> [Dihydrolipoyllysine-residue (2-methylpropanoyl)transferase] S-(3-methylbutanoyl)dihydrolipoyllysine + Thiamin diphosphate (R07602, EC 1.2.4.4). Catalysed by 2-oxoisovalerate dehydrogenase E1 component: bkdA2.
  3-Methylglutaconyl-CoA <=> (S)-3-Hydroxy-3-methylglutaryl-CoA. (S)-3-Hydroxy-3-methylglutaryl-CoA <=> 3-Methylglutaconyl-CoA + H2O (R02085, EC 4.2.1.18). Catalysed by methylglutaconyl-CoA hydratase: echA8_1 (EC9_19580), echA8_2 (EC9_38230).
  L-Galactose <=> L-Galactono-1,4-lactone. L-Galactose + NAD+ <=> L-Galactono-1,4-lactone + NADH + H+ (R07675, EC 1.1.1.122). Catalysed by D-threo-aldose 1-dehydrogenase: fdh (EC9_04560), pld1 (EC9_44880).
  Isopenicillin N <=> Penicillin N (R04147, EC 5.1.1.17). Catalysed by isopenicillin-N epimerase: cefD (EC9_16400).
  CO2 <=> Formylmethanofuran. Formylmethanofuran + 2 Oxidized ferredoxin + H2O <=> Methanofuran + 2 Reduced ferredoxin + CO2 + 2 H+ (R03015, EC 1.2.7.12). Catalysed by formylmethanofuran dehydrogenase subunit A: fhcA (EC9_12740); formylmethanofuran dehydrogenase subunit B: fhcB (EC9_00580); formylmethanofuran dehydrogenase subunit C: fhcC (EC9_12730).
  Formylmethanofuran <=> 5-Formyl-5,6,7,8-tetrahydromethanopterin. Formylmethanofuran + 5,6,7,8-Tetrahydromethanopterin <=> Methanofuran + 5-Formyl-5,6,7,8-tetrahydromethanopterin (R03390, EC 2.3.1.101). Catalysed by formylmethanofuran--tetrahydromethanopterin N-formyltransferase: fhcD (EC9_12750).
  5-Formyl-5,6,7,8-tetrahydromethanopterin <=> 5,10-Methenyltetrahydromethanopterin. 5,10-Methenyltetrahydromethanopterin + H2O <=> 5-Formyl-5,6,7,8-tetrahydromethanopterin + H+ (R03464, EC 3.5.4.27). Catalysed by methenyltetrahydromethanopterin cyclohydrolase: mch (EC9_35480).
  N-Acetyl-L-citrulline <=> L-Citrulline. N-Acetyl-L-citrulline + H2O <=> Acetate + L-Citrulline (R09107, EC 3.5.1.16). Catalysed by acetylornithine deacetylase: argE_1, argE_2.
  Anthraniloyl-CoA <=> 2-Methylquinolin-4-ol. Anthraniloyl-CoA + 2 Malonyl-CoA <=> 2-Methylquinolin-4-ol + 3 CO2 + 3 CoA (R12049, EC 2.3.1.-). Catalysed by acyl carrier protein: EC9_03470, acpP_1 (EC9_03910), acpP_2 (EC9_19220), acpP_3 (EC9_54870).
  Indoleglycerol phosphate <=> Indole. Indoleglycerol phosphate <=> Indole + D-Glyceraldehyde 3-phosphate (R02340, EC 4.2.1.20). Catalysed by tryptophan synthase alpha chain: trpA; tryptophan synthase beta chain: trpB.
  Acetate <=> Acetyl-CoA. ATP + Acetate + CoA <=> AMP + Diphosphate + Acetyl-CoA (R00235, EC 6.2.1.1). Catalysed by acetyl-CoA synthetase: acsA (EC9_17800), acs (EC9_50290).
  L-Gulonate <=> L-Gulono-1,4-lactone. L-Gulono-1,4-lactone + H2O <=> L-Gulonate (R02933, EC 3.1.1.17). Catalysed by gluconolactonase: gnl_1 (EC9_27670), gnl_2 (EC9_34030).
  5,10-Methylenetetrahydrofolate <=> 5-Methyltetrahydrofolate. 5-Methyltetrahydrofolate + NAD+ <=> 5,10-Methylenetetrahydrofolate + NADH + H+ (R07168, EC 1.5.1.54). Catalysed by methylenetetrahydrofolate reductase (NADH): metF (EC9_35500).
  D-Galactonate <=> 2-Dehydro-3-deoxy-D-galactonate. D-Galactonate <=> 2-Dehydro-3-deoxy-D-galactonate + H2O (R03033, EC 4.2.1.6). Catalysed by galactonate dehydratase: dgoD_1 (EC9_20430).
  O-Phospho-L-serine <=> N-[(2S)-2-Amino-2-carboxyethyl]-L-glutamate. O-Phospho-L-serine + L-Glutamate <=> N-[(2S)-2-Amino-2-carboxyethyl]-L-glutamate + Orthophosphate (R11705, EC 2.5.1.140). Catalysed by N-(2-amino-2-carboxyethyl)-L-glutamate synthase: sbnA (EC9_17930).
  IMP <=> Inosine. IMP + H2O <=> Inosine + Orthophosphate (R01126, EC 3.1.3.5). Catalysed by 5'-nucleotidase: nagD; 5'/3'-nucleotidase: surE_1, surE_2.
  AMP <=> Adenosine. AMP + H2O <=> Adenosine + Orthophosphate (R00183, EC 3.1.3.5). Catalysed by 5'-nucleotidase: nagD; 5'/3'-nucleotidase: surE_1, surE_2.
  Inosine <=> Hypoxanthine. Inosine + Orthophosphate <=> Hypoxanthine + alpha-D-Ribose 1-phosphate (R01863, EC 2.4.2.1). Catalysed by purine-nucleoside phosphorylase: punA_1, punA_2; purine/pyrimidine-nucleoside phosphorylase: EC9_44690.
  Thiamin monophosphate <=> Thiamine. Thiamin monophosphate + H2O <=> Thiamine + Orthophosphate (R02135, EC 3.1.3.100). Catalysed by ribosome biogenesis GTPase / thiamine phosphate phosphatase: rsgA (EC9_12890).
  2-trans,6-trans-Farnesal <=> Farnesoic acid. 2-trans,6-trans-Farnesal + NAD+ + H2O <=> Farnesoic acid + NADH + H+ (R08146, EC 1.2.1.3). Catalysed by aldehyde dehydrogenase (NAD+): aldA, puuC.
  3-Ureidopropionate <=> beta-Alanine. 3-Ureidopropionate + H2O <=> beta-Alanine + CO2 + Ammonia (R00905, EC 3.5.1.6). Catalysed by beta-ureidopropionase / N-carbamoyl-L-amino-acid hydrolase: amaB (EC9_17390).
  (R)-3-Ureidoisobutyrate <=> (R)-3-Amino-2-methylpropanoate. (R)-3-Ureidoisobutyrate + H2O <=> (R)-3-Amino-2-methylpropanoate + CO2 + Ammonia (R04666, EC 3.5.1.6). Catalysed by beta-ureidopropionase / N-carbamoyl-L-amino-acid hydrolase: amaB.
  L-Threonine <=> 2-Oxobutanoate. L-Threonine <=> 2-Oxobutanoate + Ammonia (R00996, EC 4.3.1.19). Catalysed by threonine dehydratase: ilvA (EC9_01930).
  7,8-Dihydroneopterin 3'-triphosphate <=> 6-Pyruvoyltetrahydropterin. 7,8-Dihydroneopterin 3'-triphosphate <=> 6-Pyruvoyltetrahydropterin + Triphosphate (R04286, EC 4.2.3.12). Catalysed by 6-pyruvoyltetrahydropterin/6-carboxytetrahydropterin synthase: EC9_00060, queD, EC9_19430.
  Ammonia <=> L-Glutamine. ATP + L-Glutamate + Ammonia <=> ADP + Orthophosphate + L-Glutamine (R00253, EC 6.3.1.2). Catalysed by glutamine synthetase: glnA1 (EC9_34620), glnII (EC9_47380).
  (2R)-O-Phospho-3-sulfolactate <=> (2R)-3-Sulfolactate. (2R)-O-Phospho-3-sulfolactate + H2O <=> (2R)-3-Sulfolactate + Orthophosphate (R05789, EC 3.1.3.71). Catalysed by 2-phosphosulfolactate phosphatase: comB (EC9_12930).
  (2R)-3-Sulfolactate <=> 3-Sulfopyruvate. (2R)-3-Sulfolactate + NAD+ <=> 3-Sulfopyruvate + NADH + H+ (R07136, EC 1.1.1.37). Catalysed by malate dehydrogenase: mdh.
  D-Mannonate <=> 2-Dehydro-3-deoxy-D-gluconate. D-Mannonate <=> 2-Dehydro-3-deoxy-D-gluconate + H2O (R05606, EC 4.2.1.8). Catalysed by mannonate dehydratase: uxuA (EC9_40290).
  L-Tyrosine <=> 3-(4-Hydroxyphenyl)pyruvate. L-Tyrosine + 2-Oxoglutarate <=> 3-(4-Hydroxyphenyl)pyruvate + L-Glutamate (R00734, EC 2.6.1.1, 2.6.1.57, 2.6.1.9). Catalysed by aspartate aminotransferase: EC9_01900; histidinol-phosphate aminotransferase: hisC; aromatic-amino-acid transaminase: aspC.
  O-Phospho-L-homoserine <=> L-Threonine. O-Phospho-L-homoserine + H2O <=> L-Threonine + Orthophosphate (R01466, EC 4.2.3.1). Catalysed by threonine synthase: thrC_1 (EC9_06140), thrC_2 (EC9_26780).
  L-Xylulose 5-phosphate <=> L-Ribulose 5-phosphate. L-Ribulose 5-phosphate <=> L-Xylulose 5-phosphate (R03244, EC 5.1.3.22). Catalysed by L-ribulose-5-phosphate 3-epimerase: EC9_27960, ulaE_2 (EC9_38790).
  Acetoacetate <=> (R)-3-Hydroxybutanoate. (R)-3-Hydroxybutanoate + NAD+ <=> Acetoacetate + NADH + H+ (R01361, EC 1.1.1.30). Catalysed by 3-hydroxybutyrate dehydrogenase: bdhA (EC9_50300).
  L-Serine <=> Pyruvate. L-Serine <=> Pyruvate + Ammonia (R00220, EC 4.3.1.19). Catalysed by threonine dehydratase: ilvA.
  3-Aminopropanal <=> beta-Alanine. 3-Aminopropanal + NAD+ + H2O <=> beta-Alanine + NADH + H+ (R00904, EC 1.2.1.3). Catalysed by aldehyde dehydrogenase (NAD+): aldA, puuC.
  8-Amino-7-(carboxyamino)nonanoate <=> Dethiobiotin. 8-Amino-7-(carboxyamino)nonanoate + ATP <=> Dethiobiotin + ADP + Orthophosphate (R12934, EC 6.3.3.3). Catalysed by dethiobiotin synthetase: bioD1.
  L-Glutamate + L-Cysteine <=> gamma-L-Glutamyl-L-cysteine. ATP + L-Glutamate + L-Cysteine <=> ADP + Orthophosphate + gamma-L-Glutamyl-L-cysteine (R00894, EC 6.3.2.2). Catalysed by glutamate---cysteine ligase / carboxylate-amine ligase: ybdK_1 (EC9_44430), ybdK_2 (EC9_49620), ybdK_3 (EC9_49760).
  L-Histidine <=> Hercynine. L-Histidine + 3 S-Adenosyl-L-methionine + H+ <=> Hercynine + 3 S-Adenosyl-L-homocysteine (R01169, EC 2.1.1.44). Catalysed by L-histidine Nalpha-methyltransferase: egtD (EC9_36510).
  UDP-N-acetyl-alpha-D-glucosamine <=> UDP-N-acetyl-2-amino-2-deoxy-D-glucuronate. UDP-N-acetyl-alpha-D-glucosamine + 2 NAD+ + H2O <=> UDP-N-acetyl-2-amino-2-deoxy-D-glucuronate + 2 NADH + 2 H+ (R00421, EC 1.1.1.136). Catalysed by UDP-N-acetyl-D-glucosamine dehydrogenase: wbpA (EC9_12220).
  UDP-N-acetyl-2-amino-2-deoxy-D-glucuronate <=> UDP-2-acetamido-2-deoxy-alpha-D-ribo-hex-3-uluronate. UDP-N-acetyl-2-amino-2-deoxy-D-glucuronate + NAD+ <=> UDP-2-acetamido-2-deoxy-alpha-D-ribo-hex-3-uluronate + NADH + H+ (R10140, EC 1.1.1.335). Catalysed by UDP-N-acetyl-2-amino-2-deoxyglucuronate dehydrogenase: pht4_1 (EC9_19640).
  Decaprenol phosphate + UDP-N-acetyl-D-glucosamine <=> GlcNAc-pyrophosphoryldecaprenol. UDP-N-acetyl-D-glucosamine + Decaprenol phosphate <=> UMP + GlcNAc-pyrophosphoryldecaprenol (R12075, EC 2.7.8.35). Catalysed by UDP-GlcNAc:undecaprenyl-phosphate/decaprenyl-phosphate GlcNAc-1-phosphate transferase: EC9_05070, EC9_07290.
  N-Acetyl-alpha-D-galactosamine 1-phosphate <=> UDP-N-acetyl-D-galactosamine. UTP + N-Acetyl-alpha-D-galactosamine 1-phosphate <=> Diphosphate + UDP-N-acetyl-D-galactosamine (R10183, EC 2.7.7.83). Catalysed by UDP-N-acetylglucosamine/UDP-N-acetylgalactosamine diphosphorylase: EC9_45640.
  1D-myo-Inositol 3-phosphate <=> myo-Inositol. 1D-myo-Inositol 3-phosphate + H2O <=> myo-Inositol + Orthophosphate (R01187, EC 3.1.3.25). Catalysed by myo-inositol-1(or 4)-monophosphatase: suhB_1 (EC9_13400), suhB_2 (EC9_49370).
  L-Arginine <=> Agmatine. L-Arginine <=> Agmatine + CO2 (R00566, EC 4.1.1.19). Catalysed by arginine decarboxylase: speA (EC9_23390).
  N4-Acetylaminobutanal <=> 4-Acetamidobutanoate. N4-Acetylaminobutanal + NAD+ + H2O <=> 4-Acetamidobutanoate + NADH + H+ (R05050, EC 1.2.1.3). Catalysed by aldehyde dehydrogenase (NAD+): aldA, puuC.
  D-Ribulose 5-phosphate + Formaldehyde <=> D-arabino-Hex-3-ulose 6-phosphate (R05338, EC 4.1.2.43). Catalysed by 3-hexulose-6-phosphate synthase: hxlA (EC9_15120).
  Monodechloroaminopyrrolnitrin <=> Aminopyrrolnitrin. Monodechloroaminopyrrolnitrin + FADH2 + Cl- + Oxygen + H+ <=> Aminopyrrolnitrin + FAD + 2 H2O (R11106, EC 1.14.19.-). Catalysed by tetracycline 7-halogenase / FADH2 O2-dependent halogenase: EC9_43150.
  (S)-1-Pyrroline-5-carboxylate <=> L-Proline. L-Proline + NAD+ <=> (S)-1-Pyrroline-5-carboxylate + NADH + H+ (R01248, EC 1.5.1.2). Catalysed by pyrroline-5-carboxylate reductase: proC.
  N(alpha)-Acetyl-L-2,4-diaminobutyrate <=> L-2,4-Diaminobutanoate. N(alpha)-Acetyl-L-2,4-diaminobutyrate + H2O <=> L-2,4-Diaminobutanoate + Acetate (R09801, EC 3.5.1.125). Catalysed by N2-acetyl-L-2,4-diaminobutanoate deacetylase: EC9_26760.
  Prephenate <=> L-Arogenate. Oxaloacetate + L-Arogenate <=> L-Aspartate + Prephenate (R01731, EC 2.6.1.57). Catalysed by aromatic-amino-acid transaminase: aspC.
  alpha-D-Glucose 6-phosphate <=> D-Glucose 1-phosphate. D-Glucose 1-phosphate <=> alpha-D-Glucose 6-phosphate (R00959, EC 5.4.2.2). Catalysed by phosphoglucomutase: pgcA.
  L-Arogenate <=> L-Phenylalanine. L-Arogenate <=> L-Phenylalanine + H2O + CO2 (R00691, EC 4.2.1.51). Catalysed by chorismate mutase / prephenate dehydratase: pheA.
  UDP-glucuronate <=> UDP-D-xylose. UDP-glucuronate <=> UDP-D-xylose + CO2 (R01384, EC 4.1.1.35). Catalysed by UDP-glucuronate decarboxylase: EC9_16080.
  Nitrite <=> Ammonia. Ammonia + 2 H2O + 6 Ferricytochrome c <=> Nitrite + 6 Ferrocytochrome c + 6 H+ (R05712, EC 1.7.2.2). Catalysed by nitrite reductase (cytochrome c-552): nrfA (EC9_40950); cytochrome c nitrite reductase small subunit: nrfH (EC9_40940).
  Thiosulfate <=> Tetrathionate. 2 Thiosulfate + 2 Ferricytochrome c <=> Tetrathionate + 2 Ferrocytochrome c (R00029, EC 1.8.2.2). Catalysed by thiosulfate dehydrogenase: EC9_17050.
  UDP-N-acetyl-alpha-D-glucosamine <=> UDP-N-acetyl-D-mannosamine (R00420, EC 5.1.3.14). Catalysed by UDP-N-acetylglucosamine 2-epimerase (non-hydrolysing): wecB (EC9_31220).
  Hexadecanoic acid <=> Palmitoyl-CoA. ATP + Hexadecanoic acid + CoA <=> AMP + Palmitoyl-CoA + Diphosphate (R01280, EC 6.2.1.3). Catalysed by long-chain-fatty-acid---CoA ligase: EC9_16970, lcfB_3 (EC9_38490).
  Ubiquinone + NADH + H+ => Ubiquinol + NAD+. Ubiquinone + NADH + H+ + 4 H+ <=> Ubiquinol + NAD+ + 4 H+ (R11945, EC 7.1.1.2). Catalysed by NADH-quinone oxidoreductase subunit M: ndhD1 (EC9_05870).
  D-Ribose 5-phosphate <=> 5-Phospho-alpha-D-ribose 1-diphosphate. ATP + D-Ribose 5-phosphate <=> AMP + 5-Phospho-alpha-D-ribose 1-diphosphate (R01049, EC 2.7.6.1). Catalysed by ribose-phosphate pyrophosphokinase: prs (EC9_49470).
  2-Oxoadipate <=> Glutaryl-CoA. 2-Oxoadipate + CoA + NAD+ <=> Glutaryl-CoA + CO2 + NADH + H+ (R01933, EC 1.2.1.-). Catalysed by dihydrolipoyl dehydrogenase: lpdA, lpd; 2-oxoglutarate dehydrogenase E2 component (dihydrolipoamide succinyltransferase): sucB.
  Malonyl-[acyl-carrier protein] + Hexadecanoyl-[acp] <=> 3-Oxostearoyl-[acp]. Hexadecanoyl-[acp] + Malonyl-[acyl-carrier protein] <=> 3-Oxostearoyl-[acp] + Acyl-carrier protein + CO2 (R07762, EC 2.3.1.179). Catalysed by 3-oxoacyl-[acyl-carrier-protein] synthase II: fabF_1, fabF_2, fabF_3, fabF_4, fabF_5, fabF_6, fabF_7.
  3-Oxostearoyl-[acp] <=> (3R)-3-Hydroxyoctadecanoyl-[acyl-carrier protein]. 3-Oxostearoyl-[acp] + NADPH + H+ <=> (3R)-3-Hydroxyoctadecanoyl-[acyl-carrier protein] + NADP+ (R07763, EC 1.1.1.100). Catalysed by 3-oxoacyl-[acyl-carrier protein] reductase: fabG_1, fabG_2, fabG_4, fabG1, fabG_6.
  (3R)-3-Hydroxyoctadecanoyl-[acyl-carrier protein] <=> (2E)-Octadecenoyl-[acp]. (3R)-3-Hydroxyoctadecanoyl-[acyl-carrier protein] <=> (2E)-Octadecenoyl-[acp] + H2O (R07764, EC 2.3.1.-, 4.2.1.-). Catalysed by 3-hydroxyacyl-[acyl-carrier-protein] dehydratase: fabZ_1, fabZ_2, fabZ_3, fabZ_4.
  (2E)-Octadecenoyl-[acp] <=> Octadecanoyl-[acyl-carrier protein]. (2E)-Octadecenoyl-[acp] + NADH + H+ <=> Octadecanoyl-[acyl-carrier protein] + NAD+ (R07765, EC 1.3.1.9). Catalysed by enoyl-[acyl-carrier protein] reductase I: fabI_1, fabI_2.
  Octanoic acid <=> [Lipoyl-carrier protein E2]-N6-octanoyl-L-lysine. ATP + Octanoic acid + Lipoyl-carrier protein E2 <=> [Lipoyl-carrier protein E2]-N6-octanoyl-L-lysine + AMP + Diphosphate (R12429, EC 6.3.1.20). Catalysed by lipoate---protein ligase: lplJ (EC9_45630).
  Retinol <=> Retinal. Retinol + NAD+ <=> Retinal + NADH + H+ (R02124, EC 1.1.1.1). Catalysed by alcohol dehydrogenase: adhT_1 (EC9_22510).
  CoA <=> Acyl-carrier protein. CoA + Apo-[acyl-carrier protein] <=> Adenosine 3',5'-bisphosphate + Acyl-carrier protein (R01625, EC 2.7.8.7, 2.7.8.-). Catalysed by holo-[acyl-carrier protein] synthase: acpS (EC9_27740); 4'-phosphopantetheinyl transferase: sfp (EC9_30460).
  (S)-3-Hydroxybutanoyl-CoA <=> (R)-3-Hydroxybutanoyl-CoA (R03276, EC 5.1.2.3). Catalysed by 3-hydroxyacyl-CoA dehydrogenase / enoyl-CoA hydratase / 3-hydroxybutyryl-CoA epimerase: fadJ.
  Propanoyl-CoA <=> Propanoyl phosphate. Propanoyl-CoA + Orthophosphate <=> Propanoyl phosphate + CoA (R00921, EC 2.3.1.8). Catalysed by putative phosphotransacetylase: pduL.
  Propanoyl-CoA <=> 2-Methylacetoacetyl-CoA. Propanoyl-CoA + Acetyl-CoA <=> CoA + 2-Methylacetoacetyl-CoA (R00927, EC 2.3.1.16). Catalysed by acetyl-CoA acyltransferase: thlA_2.
  2,5-Dichloro-4-oxohex-2-enedioate <=> 2,5-Dichloro-carboxymethylenebut-2-en-4-olide. 2,5-Dichloro-carboxymethylenebut-2-en-4-olide + H2O <=> 2,5-Dichloro-4-oxohex-2-enedioate (R06835, EC 3.1.1.45). Catalysed by carboxymethylenebutenolidase: EC9_04840, clcD (EC9_39700).
  L-Glutamate <=> L-Glutamine. L-Glutamine + H2O <=> L-Glutamate + Ammonia (R00256, EC 3.5.1.2, 6.3.5.5). Catalysed by carbamoyl-phosphate synthase large subunit: carB; carbamoyl-phosphate synthase small subunit: carA; phosphoribosylformylglycinamidine synthase subunit PurQ / glutaminase: purQ.
  2-Oxoglutarate <=> L-Glutamate. 2 L-Glutamate + NADP+ <=> L-Glutamine + 2-Oxoglutarate + NADPH + H+ (R00114, EC 1.4.1.13). Catalysed by glutamate synthase (NADPH) large chain: gltB_2; glutamate synthase (NADPH) small chain: gltB_1.
  L-Glutamate <=> (S)-1-Pyrroline-5-carboxylate. (S)-1-Pyrroline-5-carboxylate + NAD+ + 2 H2O <=> L-Glutamate + NADH + H+ (R00707, EC 1.2.1.88). Catalysed by RHH-type transcriptional regulator, proline utilization regulon repressor / proline dehydrogenase / delta 1-pyrroline-5-carboxylate dehydrogenase: putA.
  2-Oxoglutarate <=> L-Glutamate. L-Glutamate + NAD+ + H2O <=> 2-Oxoglutarate + Ammonia + NADH + H+ (R00243, EC 1.4.1.3). Catalysed by glutamate dehydrogenase (NAD(P)+): gdhA_3.
  (4R)-4-Hydroxy-2-oxoglutarate <=> L-erythro-4-Hydroxyglutamate. L-erythro-4-Hydroxyglutamate + 2-Oxoglutarate <=> (4R)-4-Hydroxy-2-oxoglutarate + L-Glutamate (R05052, EC 2.6.1.1). Catalysed by aspartate aminotransferase: EC9_01900.
  L-erythro-4-Hydroxyglutamate <=> L-1-Pyrroline-3-hydroxy-5-carboxylate. L-1-Pyrroline-3-hydroxy-5-carboxylate + NAD+ + 2 H2O <=> L-erythro-4-Hydroxyglutamate + NADH + H+ (R04444, EC 1.2.1.88). Catalysed by RHH-type transcriptional regulator, proline utilization regulon repressor / proline dehydrogenase / delta 1-pyrroline-5-carboxylate dehydrogenase: putA.
  L-erythro-4-Hydroxyglutamate <=> L-1-Pyrroline-3-hydroxy-5-carboxylate. L-1-Pyrroline-3-hydroxy-5-carboxylate + NADP+ + 2 H2O <=> L-erythro-4-Hydroxyglutamate + NADPH + H+ (R04445, EC 1.2.1.88). Catalysed by RHH-type transcriptional regulator, proline utilization regulon repressor / proline dehydrogenase / delta 1-pyrroline-5-carboxylate dehydrogenase: putA.
  L-erythro-4-Hydroxyglutamate <=> L-4-Hydroxyglutamate semialdehyde. L-erythro-4-Hydroxyglutamate + NADH + H+ <=> L-4-Hydroxyglutamate semialdehyde + NAD+ + H2O (R05051, EC 1.2.1.88). Catalysed by RHH-type transcriptional regulator, proline utilization regulon repressor / proline dehydrogenase / delta 1-pyrroline-5-carboxylate dehydrogenase: putA.
  Hydroxypyruvate <=> 2-Hydroxy-3-oxopropanoate (R01394, EC 5.3.1.22). Catalysed by hydroxypyruvate isomerase: hyi_2 (EC9_48110).
  Glycine <=> L-Threonine. L-Threonine <=> Glycine + Acetaldehyde (R00751, EC 4.1.2.48). Catalysed by threonine aldolase: ltaA (EC9_04350), ltaE (EC9_35800).
  Acetate <=> Acetyl adenylate. ATP + Acetate <=> Diphosphate + Acetyl adenylate (R00316, EC 6.2.1.1). Catalysed by acetyl-CoA synthetase: acsA, acs.
  Acetyl adenylate <=> Acetyl-CoA. Acetyl adenylate + CoA <=> AMP + Acetyl-CoA (R00236, EC 6.2.1.1). Catalysed by acetyl-CoA synthetase: acsA, acs.
  Acetaldehyde <=> Acetate. Acetaldehyde + NAD+ + H2O <=> Acetate + NADH + H+ (R00710, EC 1.2.1.3). Catalysed by aldehyde dehydrogenase (NAD+): aldA, puuC.
  Acetaldehyde <=> Phosphonoacetaldehyde. Phosphonoacetaldehyde + H2O <=> Acetaldehyde + Orthophosphate (R00747, EC 3.11.1.1). Catalysed by phosphonoacetaldehyde hydrolase: phnX (EC9_44290).
  alpha-D-Ribose 1,2-cyclic phosphate 5-phosphate <=> D-Ribose 1,5-bisphosphate. alpha-D-Ribose 1,2-cyclic phosphate 5-phosphate + H2O <=> D-Ribose 1,5-bisphosphate (R10205, EC 3.1.4.55). Catalysed by phosphoribosyl 1,2-cyclic phosphate phosphodiesterase: phnP (EC9_44400).
  Acetyl phosphate <=> Acetate. Acetyl phosphate + H2O <=> Acetate + Orthophosphate (R00317, EC 3.6.1.7). Catalysed by acylphosphatase: acyP (EC9_42950).
